# Glycolysis / Gluconeogenesis - Listeria monocytogenes SLCC2540 (serotype 3b)
KEGG pathway lmot00010
Organism: Listeria monocytogenes SLCC2540 (serotype 3b) (Prokaryotes > Bacteria > Bacilli > Listeria)
Derived from the reference map by orthology, which does not show that the pathway is active here.
Class: Metabolism > Carbohydrate metabolism

Glycolysis is the process of converting glucose into pyruvate and generating small amounts of ATP (energy) and NADH (reducing power). It is a central pathway that produces important precursor metabolites: six-carbon compounds of glucose-6P and fructose-6P and three-carbon compounds of glycerone-P, glyceraldehyde-3P, glycerate-3P, phosphoenolpyruvate, and pyruvate. Acetyl-CoA, another important precursor metabolite, is produced by oxidative decarboxylation of pyruvate. When the enzyme genes of this pathway are examined in completely sequenced genomes, the reaction steps of three-carbon compounds from glycerone-P to pyruvate form a conserved core module, which is found in almost all organisms and which sometimes contains operon structures in bacterial genomes. Gluconeogenesis is a synthesis pathway of glucose from noncarbohydrate precursors. It is essentially a reversal of glycolysis with minor variations of alternative paths.

Glycolysis (Embden-Meyerhof pathway), glucose => pyruvate (module M00001, complete in this genome):
(1) alpha-D-Glucose => alpha-D-Glucose 6-phosphate. ATP + alpha-D-Glucose <=> ADP + alpha-D-Glucose 6-phosphate (R01786, EC 2.7.1.2). Catalysed by glucokinase: glcK (LMOSLCC2540_1389).
(2) alpha-D-Glucose 6-phosphate <=> D-Fructose 6-phosphate (R13199, EC 5.3.1.9). Catalysed by glucose-6-phosphate isomerase: pgi (LMOSLCC2540_2402).
(3) D-Fructose 6-phosphate => D-Fructose 1,6-bisphosphate. ATP + D-Fructose 6-phosphate <=> ADP + D-Fructose 1,6-bisphosphate (R00756, EC 2.7.1.11). Catalysed by 6-phosphofructokinase 1: pfk (LMOSLCC2540_1651).
(4) D-Fructose 1,6-bisphosphate <=> Glycerone phosphate + D-Glyceraldehyde 3-phosphate (R01068, EC 4.1.2.13). Catalysed by fructose-bisphosphate aldolase, class II: LMOSLCC2540_0372, LMOSLCC2540_2230, LMOSLCC2540_2231.
(5) Glycerone phosphate <=> D-Glyceraldehyde 3-phosphate. D-Glyceraldehyde 3-phosphate <=> Glycerone phosphate (R01015, EC 5.3.1.1). Catalysed by triosephosphate isomerase (TIM): tpiA-1 (LMOSLCC2540_0358), tpi (LMOSLCC2540_2490).
(6) D-Glyceraldehyde 3-phosphate <=> 3-Phospho-D-glyceroyl phosphate. D-Glyceraldehyde 3-phosphate + Orthophosphate + NAD+ <=> 3-Phospho-D-glyceroyl phosphate + NADH + H+ (R01061, EC 1.2.1.12). Catalysed by glyceraldehyde 3-phosphate dehydrogenase (phosphorylating): gap (LMOSLCC2540_2492).
(7) 3-Phospho-D-glyceroyl phosphate <=> 3-Phospho-D-glycerate. ATP + 3-Phospho-D-glycerate <=> ADP + 3-Phospho-D-glyceroyl phosphate (R01512, EC 2.7.2.3). Catalysed by phosphoglycerate kinase: pgk (LMOSLCC2540_2491).
(8) 3-Phospho-D-glycerate <=> 2-Phospho-D-glycerate. 2-Phospho-D-glycerate <=> 3-Phospho-D-glycerate (R01518, EC 5.4.2.11, 5.4.2.12). Catalysed by 2,3-bisphosphoglycerate-dependent phosphoglycerate mutase: gpm (LMOSLCC2540_2304); 2,3-bisphosphoglycerate-independent phosphoglycerate mutase: pgm (LMOSLCC2540_2489).
(9) 2-Phospho-D-glycerate <=> Phosphoenolpyruvate. 2-Phospho-D-glycerate <=> Phosphoenolpyruvate + H2O (R00658, EC 4.2.1.11). Catalysed by enolase 1/2/3: eno (LMOSLCC2540_2488).
(10) Phosphoenolpyruvate => Pyruvate. ATP + Pyruvate <=> ADP + Phosphoenolpyruvate (R00200, EC 2.7.1.40). Catalysed by pyruvate kinase: pyk (LMOSLCC2540_1650).

Pyruvate oxidation, pyruvate => acetyl-CoA (module M00307, complete in this genome):
(1) Pyruvate + Thiamin diphosphate => 2-(alpha-Hydroxyethyl)thiamine diphosphate. Pyruvate + Thiamin diphosphate <=> 2-(alpha-Hydroxyethyl)thiamine diphosphate + CO2 (R00014, EC 1.2.4.1). Catalysed by pyruvate dehydrogenase E1 component subunit alpha: pdhA (LMOSLCC2540_1052); pyruvate dehydrogenase E1 component subunit beta: pdhB (LMOSLCC2540_1053).
(2) 2-(alpha-Hydroxyethyl)thiamine diphosphate + Enzyme N6-(lipoyl)lysine <=> [Dihydrolipoyllysine-residue acetyltransferase] S-acetyldihydrolipoyllysine + Thiamin diphosphate (R03270, EC 1.2.4.1). Catalysed by pyruvate dehydrogenase E1 component subunit alpha: pdhA; pyruvate dehydrogenase E1 component subunit beta: pdhB.
(3) [Dihydrolipoyllysine-residue acetyltransferase] S-acetyldihydrolipoyllysine <=> Acetyl-CoA + Enzyme N6-(dihydrolipoyl)lysine. Acetyl-CoA + Enzyme N6-(dihydrolipoyl)lysine <=> CoA + [Dihydrolipoyllysine-residue acetyltransferase] S-acetyldihydrolipoyllysine (R02569, EC 2.3.1.12). Catalysed by pyruvate dehydrogenase E2 component (dihydrolipoyllysine-residue acetyltransferase): pdhC (LMOSLCC2540_1054).
Alternative to steps 1-3: Pyruvate => Acetyl-CoA. Pyruvate + CoA + NAD+ <=> Acetyl-CoA + CO2 + NADH + H+ (R00209, EC 1.2.1.104). Catalysed by pyruvate dehydrogenase E1 component subunit alpha: pdhA; pyruvate dehydrogenase E1 component subunit beta: pdhB; dihydrolipoyl dehydrogenase: pdhD (LMOSLCC2540_1055), LMOSLCC2540_1421; pyruvate dehydrogenase E2 component (dihydrolipoyllysine-residue acetyltransferase): pdhC. Alternatively: 2 Reduced ferredoxin + Acetyl-CoA + CO2 + 2 H+ <=> 2 Oxidized ferredoxin + Pyruvate + CoA (R01196, EC 1.2.7.1). Catalysed by pyruvate-ferredoxin/flavodoxin oxidoreductase: LMOSLCC2540_0826. Alternatively: Pyruvate + CoA + Oxidized flavodoxin <=> Acetyl-CoA + CO2 + Reduced flavodoxin (R10866, EC 1.2.8.1). Catalysed by pyruvate-ferredoxin/flavodoxin oxidoreductase: LMOSLCC2540_0826.
(4) Enzyme N6-(dihydrolipoyl)lysine <=> Enzyme N6-(lipoyl)lysine. Enzyme N6-(dihydrolipoyl)lysine + NAD+ <=> Enzyme N6-(lipoyl)lysine + NADH + H+ (R07618, EC 1.8.1.4). Catalysed by dihydrolipoyl dehydrogenase: pdhD, LMOSLCC2540_1421.

Further reactions:
D-Fructose 1,6-bisphosphate => D-Fructose 6-phosphate. D-Fructose 1,6-bisphosphate + H2O <=> D-Fructose 6-phosphate + Orthophosphate (R00762, EC 3.1.3.11). Catalysed by fructose-1,6-bisphosphatase III: fbp (LMOSLCC2540_0827).
alpha-D-Glucose <=> beta-D-Glucose (R01602, EC 5.1.3.3). Catalysed by aldose 1-epimerase: mro (LMOSLCC2540_2509).
beta-D-Glucose => beta-D-Glucose 6-phosphate. ATP + beta-D-Glucose <=> ADP + beta-D-Glucose 6-phosphate (R01600, EC 2.7.1.2). Catalysed by glucokinase: glcK.
alpha-D-Glucose 6-phosphate <=> beta-D-Glucose 6-phosphate (R02739, EC 5.3.1.9). Catalysed by glucose-6-phosphate isomerase: pgi.
alpha-D-Glucose 6-phosphate <=> beta-D-Fructose 6-phosphate (R02740, EC 5.3.1.9). Catalysed by glucose-6-phosphate isomerase: pgi.
Pyruvate <=> Phosphoenolpyruvate. ATP + Pyruvate + Orthophosphate <=> AMP + Phosphoenolpyruvate + Diphosphate (R00206, EC 2.7.9.1). Catalysed by pyruvate, orthophosphate dikinase: ppdK (LMOSLCC2540_1949).
Acetate => Acetyl-CoA. ATP + Acetate + CoA <=> AMP + Diphosphate + Acetyl-CoA (R00235, EC 6.2.1.1). Catalysed by acetyl-CoA synthetase: acsA (LMOSLCC2540_2773).
(S)-Lactate <=> Pyruvate. (S)-Lactate + NAD+ <=> Pyruvate + NADH + H+ (R00703, EC 1.1.1.27). Catalysed by L-lactate dehydrogenase: ldh-1 (LMOSLCC2540_0213), ldh-2 (LMOSLCC2540_1613), LMOSLCC2540_1750.
Ethanol <=> Acetaldehyde. Ethanol + NAD+ <=> Acetaldehyde + NADH + H+ (R00754, EC 1.1.1.1). Catalysed by acetaldehyde dehydrogenase / alcohol dehydrogenase: adhE (LMOSLCC2540_1714).
D-Glucose 1-phosphate <=> alpha-D-Glucose 6-phosphate (R00959, EC 5.4.2.2). Catalysed by phosphoglucomutase: LMOSLCC2540_2508.
D-Glucose => alpha-D-Glucose 6-phosphate. Protein N(pi)-phospho-L-histidine + D-Glucose <=> Protein histidine + alpha-D-Glucose 6-phosphate (R02738, EC 2.7.1.199). Catalysed by sugar PTS system EIIA component: LMOSLCC2540_1017.
Salicin => Salicin 6-phosphate. Protein N(pi)-phospho-L-histidine + Salicin <=> Protein histidine + Salicin 6-phosphate (R04394, EC 2.7.1.-). Catalysed by sugar PTS system EIIA component: LMOSLCC2540_1017.
Salicin 6-phosphate => beta-D-Glucose 6-phosphate. Salicin 6-phosphate + H2O <=> Salicyl alcohol + beta-D-Glucose 6-phosphate (R05134, EC 3.2.1.86). Catalysed by 6-phospho-beta-glucosidase: LMOSLCC2540_0527, LMOSLCC2540_0541; 6-phospho-beta-glucosidase: LMOSLCC2540_0018, LMOSLCC2540_0269, LMOSLCC2540_0284, LMOSLCC2540_0331, LMOSLCC2540_0579, bglH (LMOSLCC2540_0917), LMOSLCC2540_2814, bglA (LMOSLCC2540_2824).
Arbutin => Arbutin 6-phosphate. Protein N(pi)-phospho-L-histidine + Arbutin <=> Protein histidine + Arbutin 6-phosphate (R05132, EC 2.7.1.-). Catalysed by sugar PTS system EIIA component: LMOSLCC2540_1017.
Arbutin 6-phosphate => beta-D-Glucose 6-phosphate. Arbutin 6-phosphate + H2O <=> Hydroquinone + beta-D-Glucose 6-phosphate (R05133, EC 3.2.1.86). Catalysed by 6-phospho-beta-glucosidase: LMOSLCC2540_0527, LMOSLCC2540_0541; 6-phospho-beta-glucosidase: LMOSLCC2540_0018, LMOSLCC2540_0269, LMOSLCC2540_0284, LMOSLCC2540_0331, LMOSLCC2540_0579, bglH, LMOSLCC2540_2814, bglA.

Compounds on the reference map, across all species:
Pyruvate; Acetyl-CoA; D-Glucose; Acetate; Oxaloacetate; Thiamin diphosphate; Phosphoenolpyruvate; Acetaldehyde; D-Fructose 6-phosphate; D-Glucose 1-phosphate; Glycerone phosphate; D-Glyceraldehyde 3-phosphate; (S)-Lactate; 3-Phospho-D-glycerate; beta-D-Glucose; 3-Phospho-D-glyceroyl phosphate; alpha-D-Glucose; D-Fructose 1,6-bisphosphate; Ethanol; 2-Phospho-D-glycerate; alpha-D-Glucose 6-phosphate; 2,3-Bisphospho-D-glycerate; beta-D-Glucose 6-phosphate; Salicin; 2-(alpha-Hydroxyethyl)thiamine diphosphate; Arbutin; Arbutin 6-phosphate; Salicin 6-phosphate; Enzyme N6-(lipoyl)lysine; Enzyme N6-(dihydrolipoyl)lysine; [Dihydrolipoyllysine-residue acetyltransferase] S-acetyldihydrolipoyllysine

Modules complete in this genome:
Glycolysis, core module involving three-carbon compounds (M00002)
Glycolysis (Embden-Meyerhof pathway), glucose => pyruvate (M00001)
Pyruvate oxidation, pyruvate => acetyl-CoA (M00307)

Related pathways:
Citrate cycle (TCA cycle); Pentose phosphate pathway; Starch and sucrose metabolism; Pyruvate metabolism; Propanoate metabolism; Carbon fixation by Calvin cycle
